Alternate Carbon Metabolism in Helicobacter canadensis MIT 98 5491
Subsystem of EMBL GEMs Helicobacter canadensis MIT 98 5491, a genome-scale metabolic model of Helicobacter canadensis MIT 98 5491. It holds 13 reactions and 10 genes.
The model file names no subsystems; reactions are grouped by the subsystem or pathway that their identifiers have in BiGG, VMH, KEGG or MetaCyc, so a group may be only a fragment of its pathway.

1. S-Propane-1,2-diol facilitated transport (12PPDt)
   (S)-Propane-1,2-diol [extracellular space] ⇌ (S)-Propane-1,2-diol [cytosol]

2. Arabinose-5-phosphate isomerase (A5PISO), EC 5.3.1.13
   D-Ribulose 5-phosphate ⇌ D-Arabinose 5-phosphate  (cytosol)
   Genes: WP_006655387.1

3. Alcohol dehydrogenase (methanol) (ALCD1), EC 1.1.1.244
   Methanol + NAD+ ⇌ Formaldehyde + H+ + NADH  (cytosol)
   Genes: WP_006655106.1

4. Alcohol dehydrogenase (glycerol) (ALCD19), EC 1.1.1.72
   D-Glyceraldehyde + H+ + NADH ⇌ Glycerol + NAD+  (cytosol)

5. Glycerol-3-phosphate dehydrogenase (NADP) (G3PD2), EC 1.1.1.94
   Glycerol 3-phosphate + NADP+ ⇌ Dihydroxyacetone phosphate + H+ + NADPH  (cytosol)
   Genes: WP_006656450.1

6. Ketoinositol reductase (INOSR)
   Myo-Inositol + NADP+ ⇌ H+ + NADPH + 2-Inosose  (cytosol)

7. Phosphoglycolate phosphatase (PGLYCP), EC 3.1.3.18
   2-Phosphoglycolate + H2O → Glycolate + Phosphate  (cytosol)
   Genes: WP_006655200.1

8. Phosphomannomutase (PMANM), EC 5.4.2.8
   D-Mannose 1-phosphate ⇌ D-Mannose 6-phosphate  (cytosol)
   Genes: WP_006655503.1

9. Pyruvate synthase (POR3b)
   2-Oxobutanoate + CoA + Ferredoxin (oxidized form 4:2) ⇌ CO2 + H+ + Propanoyl-CoA + Ferredoxin (reduced form 4:2)  (cytosol)

10. Phosphate acetyltransferase (PTA2), EC 2.3.1.8
   Phosphate + Propanoyl-CoA → CoA + Propanoyl phosphate  (cytosol)
   Genes: WP_006655494.1

11. Propionate kinase (PPAKr), EC 2.7.2.15
   ADP + Propanoyl phosphate ⇌ ATP + Propionate (n-C3:0)  (cytosol)
   Genes: WP_006655493.1

12. Acetate-CoA ligase (ADP-forming) (ACCOAL), EC 6.2.1.13
   ATP + CoA + Propionate (n-C3:0) → ADP + Phosphate + Propanoyl-CoA  (cytosol)

13. UDPglucose 4-epimerase (UDPG4E), EC 5.1.3.2
   UDPglucose ⇌ UDPgalactose  (cytosol)
   Genes: WP_006655022.1 or WP_006656023.1 or WP_006656695.1